Pyruvate metabolism in an organism or community that the file does not name
Subsystem of P2_A5 (Mvgnu/glyclact), a genome-scale metabolic model of an organism or community that the file does not name. It holds 15 reactions and 16 genes.
The model file names no subsystems; reactions are grouped by the subsystem or pathway that their identifiers have in BiGG, VMH, KEGG or MetaCyc, so a group may be only a fragment of its pathway.

reaction | equation | compartment | EC | gene rule | PMID
Acetate kinase | Acetate + ATP <=> Acetyl phosphate + ADP | cytosol | 2.7.2.1, 2.7.2.15 | AIJAFFKC_01101 or AIJAFFKC_01756 | -
Phosphotransacetylase | Acetyl-CoA + Phosphate <=> Acetyl phosphate + CoA | cytosol | 2.3.1.8 | AIJAFFKC_01617 | -
2-alpha-Hydroxyethylthiamine diphosphate lipoamide | Hydroxy ethyl Thiamin diphosphate + Lipoamide <=> S-Acetyldihydrolipoamide + Thiamine diphosphate | cytosol | - | AIJAFFKC_01951 and AIJAFFKC_01952 | -
Alcohol dehydrogenase (L-lactaldehyde) | L-Lactaldehyde + NAD+ <=> H+ + Methylglyoxal + NADH | cytosol | 1.1.1.21, 1.1.1.6, 1.1.1.78 | AIJAFFKC_01385 | -
Aldose reductase (acetol) | Acetol cytosol + H+ + NADPH => (S)-Propane-1,2-diol + NADP+ | cytosol | - | - | -
D-Lactaldehyde NAD+ oxidoreductase (glutathione-formylating) | Reduced glutathione + D-Lactaldehyde + NAD+ <=> H+ + (R)-S-Lactoylglutathione + NADH | cytosol | - | AIJAFFKC_01385 | -
Lactate racemase | L-Lactate <=> D-Lactate | cytosol | 5.1.2.1 | AIJAFFKC_00690 or AIJAFFKC_02528 | -
D-lactate dehydrogenase | D-Lactate + NAD+ <=> H+ + NADH + Pyruvate | cytosol | 1.1.1.28 | AIJAFFKC_02725 | -
Pyruvate formate lyase | CoA + Pyruvate => Acetyl-CoA + Formate | cytosol | 2.3.1.54 | AIJAFFKC_01087 or AIJAFFKC_01088 | -
Acetaldehyde dehydrogenase (acetylating) | Acetaldehyde + CoA + NAD+ <=> Acetyl-CoA + H+ + NADH | cytosol | 1.2.1.10 | AIJAFFKC_00824 | -
Pyruvate flavodoxin oxidoreductase | CoA + Flavodoxin (oxidized) - obsolete + H+ + Pyruvate => Acetyl-CoA + CO2 + Flavodoxin (reduced) - obsolete | cytosol | 1.2.7.-, 1.2.7.1 | AIJAFFKC_00433 | -
Pyruvate oxidase | H+ + O2 + Phosphate + Pyruvate => Acetyl phosphate + CO2 + Hydrogen peroxide | cytosol | - | AIJAFFKC_01579 | -
Sodium transport out via ABC system | ATP [cytosol] + H2O [cytosol] + Sodium [cytosol] => ADP [cytosol] + H+ [cytosol] + Sodium [extracellular space] + Phosphate [cytosol] | several | 3.6.3.15, 3.6.3.7 | AIJAFFKC_00277 | -
Alcohol dehydrogenase  reverse rxn  acetaldehyde   ethanol | Acetaldehyde + H+ + NADH <=> Ethanol + NAD+ | cytosol | 1.1.1.1, 1.1.1.71 | AIJAFFKC_01385 | -
Alcohol dehydrogenase (ethanol) | Ethanol + NAD+ <=> Acetaldehyde + H+ + NADH | cytosol | 1.1.1.1, 1.1.1.71 | AIJAFFKC_01385 or AIJAFFKC_02318 | -